One subsystem of Pseudomonas_aeruginosa_BLD18_SEED_model (liaochen1988/Source_code_for_Pseudomonas_Metabolomics_Paper), a genome-scale metabolic model of Pseudomonas aeruginosa: 105 reactions and 141 genes.
The model file names no subsystems; reactions are grouped by the subsystem or pathway that their identifiers have in BiGG, VMH, KEGG or MetaCyc, so a group may be only a fragment of its pathway.

- H+ [extracellular_0] + Fumarate [extracellular_0] <=> H+ [cytosol_0] + Fumarate [cytosol_0]. Transport of dicarboxylates extracellular (EC 2.A.56.-.-), encoded by (fig|287.6643.peg.6170 or fig|287.6643.peg.4892) or fig|287.6643.peg.132.
- Urea [extracellular_0] <=> Urea [cytosol_0]. Urea transport via facilitate diffusion, encoded by fig|287.6643.peg.4254 or fig|287.6643.peg.1736.
- 2 H+ [cytosol_0] + H2 [cytosol_0] + Ubiquinone-8 [cytosol_0] => 2 H+ [extracellular_0] + Ubiquinol-8 [cytosol_0]. hydrogenase (ubiquinone-8: 2 protons) (EC 1.18.99.1), encoded by unknown genes and fig|287.6643.peg.1120 and unknown genes.
- Succinate [extracellular_0] + H+ [extracellular_0] <=> Succinate [cytosol_0] + H+ [cytosol_0]. Transport of succinate extracellular (EC 2.A.56.-.-), encoded by (fig|287.6643.peg.6170 or fig|287.6643.peg.4892) or fig|287.6643.peg.132.
- H2O [cytosol_0] + ATP [cytosol_0] + L-methionine R-oxide [extracellular_0] => ADP [cytosol_0] + Phosphate [cytosol_0] + H+ [cytosol_0] + L-methionine R-oxide [cytosol_0]. L-methionine R-oxide transport via ABC system, encoded by unknown gene and (fig|287.6643.peg.6555 or fig|287.6643.peg.1118 or fig|287.6643.peg.3203) and (fig|287.6643.peg.3201 or fig|287.6643.peg.6554).
- H2O [cytosol_0] + ATP [cytosol_0] + Pb [cytosol_0] => ADP [cytosol_0] + Phosphate [cytosol_0] + H+ [cytosol_0] + Pb [extracellular_0]. Lead (Pb+2) ABC transporter, encoded by fig|287.6643.peg.1131 or fig|287.6643.peg.2358 or fig|287.6643.peg.1397 or fig|287.6643.peg.2366 or fig|287.6643.peg.2387.
- Glycine [extracellular_0] + H+ [extracellular_0] <=> Glycine [cytosol_0] + H+ [cytosol_0]. glycine transport in/out via proton symport (EC 2.A.3.1.-), encoded by fig|287.6643.peg.244.
- PPi [cytosol_0] + H+ [cytosol_0] => PPi [extracellular_0] + H+ [extracellular_0]. phosphate ABC transporter permease protein, encoded by fig|287.6643.peg.6214 or (fig|287.6643.peg.516 or fig|287.6643.peg.5168).
- Phosphoenolpyruvate [cytosol_0] + Salicin [extracellular_0] <=> Pyruvate [cytosol_0] + Salicin-6P [cytosol_0]. salicin transport via PEP:Pyr PTS, encoded by unknown genes and (fig|287.6643.peg.1323 or fig|287.6643.peg.1532).
- Phosphoenolpyruvate [cytosol_0] + GLUM [extracellular_0] <=> Pyruvate [cytosol_0] + D-Glucosamine phosphate [cytosol_0]. D-glucosamine transport via PEP:Pyr PTS, encoded by unknown gene and (fig|287.6643.peg.1323 or fig|287.6643.peg.1532).
- Phosphoenolpyruvate [cytosol_0] + D-Fructose [extracellular_0] <=> Pyruvate [cytosol_0] + D-fructose-1-phosphate [cytosol_0]. D-fructose transport via PEP:Pyr PTS, encoded by fig|287.6643.peg.1534 and fig|287.6643.peg.1534 and (fig|287.6643.peg.1532 or fig|287.6643.peg.1323) and fig|287.6643.peg.1532 and unknown gene.
- Phosphoenolpyruvate [cytosol_0] + D-Mannitol [extracellular_0] <=> Pyruvate [cytosol_0] + D-mannitol-1-phosphate [cytosol_0]. mannitol transport via PEP:Pyr PTS, encoded by unknown genes and (fig|287.6643.peg.1532 or fig|287.6643.peg.1323) and unknown genes.
- Phosphoenolpyruvate [cytosol_0] + Maltose [extracellular_0] <=> Pyruvate [cytosol_0] + maltose-6-phosphate [cytosol_0]. maltose transport via PEP:Pyr PTS, encoded by unknown genes and (fig|287.6643.peg.1323 or fig|287.6643.peg.1532).
- Phosphoenolpyruvate [cytosol_0] + Sucrose [extracellular_0] <=> Pyruvate [cytosol_0] + 6-Phosphosucrose [cytosol_0]. sucrose transport via PEP:Pyr PTS, encoded by unknown gene and (fig|287.6643.peg.1532 or fig|287.6643.peg.1323) and unknown genes.
- Phosphoenolpyruvate [cytosol_0] + Dulcose [extracellular_0] <=> Pyruvate [cytosol_0] + Galactitol 1-phosphate [cytosol_0]. Galactitol transport via PEP:Pyr PTS, encoded by unknown gene and (fig|287.6643.peg.1532 or fig|287.6643.peg.1323) and unknown genes.
- Phosphoenolpyruvate [cytosol_0] + N-Acetyl-D-glucosamine [extracellular_0] <=> Pyruvate [cytosol_0] + N-Acetyl-D-glucosamine 6-phosphate [cytosol_0]. N-Acetyl-D-glucosamine transport via PEP:Pyr PTS, encoded by unknown gene and fig|287.6643.peg.1322 and (fig|287.6643.peg.1532 or fig|287.6643.peg.1323) and fig|287.6643.peg.1322.
- Phosphoenolpyruvate [cytosol_0] + Ursin [extracellular_0] <=> Pyruvate [cytosol_0] + Arbutin-6P [cytosol_0]. arbutin transport via PEP:Pyr PTS, encoded by (fig|287.6643.peg.1532 or fig|287.6643.peg.1323) and unknown genes.
- Phosphoenolpyruvate [cytosol_0] + Sorbitol [extracellular_0] <=> Pyruvate [cytosol_0] + Sorbitol 6-phosphate [cytosol_0]. D-sorbitol transport via PEP:Pyr PTS, encoded by unknown genes and (fig|287.6643.peg.1532 or fig|287.6643.peg.1323) and unknown genes.
- Phosphoenolpyruvate [cytosol_0] + D-Mannose [extracellular_0] <=> Pyruvate [cytosol_0] + D-mannose-6-phosphate [cytosol_0]. D-mannose transport via PEP:Pyr PTS, encoded by unknown genes and (fig|287.6643.peg.1323 or fig|287.6643.peg.1532) and unknown genes.
- D-Glucose [extracellular_0] + Phosphoenolpyruvate [cytosol_0] <=> Pyruvate [cytosol_0] + D-glucose-6-phosphate [cytosol_0]. D glucose transport via PEP Pyr PTS, encoded by unknown genes and (fig|287.6643.peg.1323 or fig|287.6643.peg.1532).
- Phosphoenolpyruvate [cytosol_0] + TRHL [extracellular_0] <=> Pyruvate [cytosol_0] + Trehalose 6-phosphate [cytosol_0]. trehalose transport via PEP:Pyr PTS, encoded by unknown gene and (fig|287.6643.peg.1532 or fig|287.6643.peg.1323) and unknown genes.
- H2O [cytosol_0] + ATP [cytosol_0] + Cd2+ [cytosol_0] => ADP [cytosol_0] + Phosphate [cytosol_0] + H+ [cytosol_0] + Cd2+ [extracellular_0]. Cadmium translocating P type ATPase (EC 3.6.3.3, 3.6.3.46, 3.A.3.-.-), encoded by fig|287.6643.peg.1131 or fig|287.6643.peg.2358 or fig|287.6643.peg.1397 or fig|287.6643.peg.2366 or fig|287.6643.peg.2387.
- H2O [cytosol_0] + ATP [cytosol_0] + Cbl [extracellular_0] => ADP [cytosol_0] + Phosphate [cytosol_0] + H+ [cytosol_0] + Cbl [cytosol_0]. Cob(1)alamin transport via ABC system (EC 3.6.3.33), encoded by unknown genes and (fig|287.6643.peg.499 or fig|287.6643.peg.4484).
- H2O [cytosol_0] => H2O [extracellular_0]. H2Ot5, encoded by unknown gene.
- L-Glutamate [extracellular_0] + Na+ [extracellular_0] <=> L-Glutamate [cytosol_0] + Na+ [cytosol_0]. Naglutamate symport, encoded by fig|287.6643.peg.1937.
- H2O [cytosol_0] + D-Glucose [cytosol_0] + Ubiquinone-8 [extracellular_0] => H+ [cytosol_0] + GLCN [cytosol_0] + Ubiquinol-8 [extracellular_0]. Glucose dehydrogenase (ubiquinone-8 as acceptor), encoded by (fig|287.6643.peg.4652 or fig|287.6643.peg.4653) or fig|287.6643.peg.3265.
- H+ [extracellular_0] + Glycerol-3-phosphate [extracellular_0] <=> H+ [cytosol_0] + Glycerol-3-phosphate [cytosol_0]. glycerol-3-phosphate transport in via proton symport, encoded by fig|287.6643.peg.4176 or fig|287.6643.peg.6243.
- NADH [cytosol_0] + NADP [cytosol_0] + 2 H+ [extracellular_0] <=> NAD [cytosol_0] + NADPH [cytosol_0] + 2 H+ [cytosol_0]. NAD(P) transhydrogenase (EC 1.6.1.1), encoded by (unknown gene and fig|287.6643.peg.217) or fig|287.6643.peg.2164.
- (R)-3-Hydroxybutanoate [extracellular_0] <=> (R)-3-Hydroxybutanoate [cytosol_0]. transport of (r)-3-hydroxybutanoate [extraorganism-cytosol](passive), encoded by fig|287.6643.peg.3617.
- NH3 [extracellular_0] <=> NH3 [cytosol_0]. Ammonia transport via diffusion, encoded by fig|287.6643.peg.2115 or fig|287.6643.peg.6300.
- L-Arginine [extracellular_0] + Ornithine [cytosol_0] <=> L-Arginine [cytosol_0] + Ornithine [extracellular_0]. arginine/ornithine antiporter, encoded by fig|287.6643.peg.6174.
- L-Arginine [extracellular_0] + H+ [extracellular_0] <=> L-Arginine [cytosol_0] + H+ [cytosol_0]. ARGt2, encoded by fig|287.6643.peg.5906.
- H2O [cytosol_0] + ATP [cytosol_0] + hexanesulfonate [extracellular_0] => ADP [cytosol_0] + Phosphate [cytosol_0] + H+ [cytosol_0] + hexanesulfonate [cytosol_0]. hexanesulfonate transport via ABC system, encoded by (fig|287.6643.peg.2754 or fig|287.6643.peg.2751 or fig|287.6643.peg.2755 or fig|287.6643.peg.204) and (fig|287.6643.peg.202 or fig|287.6643.peg.1648) and unknown gene.
- Malonate [extracellular_0] + Na+ [extracellular_0] <=> Malonate [cytosol_0] + Na+ [cytosol_0]. transport of malonate [extraorganism-cytosol](secondary symport), encoded by fig|287.6643.peg.238 and fig|287.6643.peg.237.
- Nicotinamide ribonucleotide [extracellular_0] <=> Nicotinamide ribonucleotide [cytosol_0]. NMN permease, encoded by fig|287.6643.peg.3667.
- H+ [extracellular_0] + GABA [extracellular_0] <=> H+ [cytosol_0] + GABA [cytosol_0]. Proline specific permease, encoded by fig|287.6643.peg.143.
- H2O [cytosol_0] + ATP [cytosol_0] + L-Methionine [extracellular_0] => ADP [cytosol_0] + Phosphate [cytosol_0] + L-Methionine [cytosol_0] + H+ [cytosol_0]. nonpolar amino acid transporting ATPase (EC 3.6.3.22), encoded by unknown gene and (fig|287.6643.peg.6554 or fig|287.6643.peg.3201) and (fig|287.6643.peg.3203 or fig|287.6643.peg.6555 or fig|287.6643.peg.1118).
- 0.5 O2 [cytosol_0] + 2.5 H+ [cytosol_0] + Ubiquinol-8 [cytosol_0] => H2O [cytosol_0] + 2.5 H+ [extracellular_0] + Ubiquinone-8 [cytosol_0]. cytochrome oxidase bo3 (ubiquinol-8: 2.5 protons), encoded by fig|287.6643.peg.4436 or fig|287.6643.peg.4434 or fig|287.6643.peg.4433 or fig|287.6643.peg.4435 or (fig|287.6643.peg.1120 and fig|287.6643.peg.1121) or (fig|287.6643.peg.4161 and unknown genes and fig|287.6643.peg.5312 and unknown genes.
- H2O [cytosol_0] + ATP [cytosol_0] + Zn2+ [extracellular_0] => ADP [cytosol_0] + Phosphate [cytosol_0] + Zn2+ [cytosol_0] + H+ [cytosol_0]. zinc transport via ABC system (EC 3.A.1.15.-, 7.2.2.s), encoded by unknown genes and fig|287.6643.peg.6550.
- H+ [extracellular_0] + Palmitate [extracellular_0] <=> H+ [cytosol_0] + Palmitate [cytosol_0]. Hexadecanoate transport via proton symport, encoded by fig|287.6643.peg.4467 or fig|287.6643.peg.3971 or fig|287.6643.peg.5478.
- H2O [cytosol_0] + ATP [cytosol_0] + L-Histidine [extracellular_0] => ADP [cytosol_0] + Phosphate [cytosol_0] + H+ [cytosol_0] + L-Histidine [cytosol_0]. ATP phosphohydrolase polar amino acid importing (EC 3.6.3.21), encoded by fig|287.6643.peg.2238 or fig|287.6643.peg.2236 or fig|287.6643.peg.2237.
- H2O [cytosol_0] + ATP [cytosol_0] + ethanesulfonate [extracellular_0] => ADP [cytosol_0] + Phosphate [cytosol_0] + H+ [cytosol_0] + ethanesulfonate [cytosol_0]. ethanesulfonate transport via ABC system, encoded by (fig|287.6643.peg.1648 or fig|287.6643.peg.202) and unknown gene and (fig|287.6643.peg.2754 or fig|287.6643.peg.2751 or fig|287.6643.peg.204 or fig|287.6643.peg.2755).
- H2O [cytosol_0] + ATP [cytosol_0] + Taurine [extracellular_0] => ADP [cytosol_0] + Phosphate [cytosol_0] + H+ [cytosol_0] + Taurine [cytosol_0]. ATP phosphohydrolase taurine importing (EC 3.6.3.36, 3.A.1.17.-), encoded by unknown gene and (fig|287.6643.peg.1648 or fig|287.6643.peg.202) and (fig|287.6643.peg.2751 or fig|287.6643.peg.2754 or fig|287.6643.peg.2755 or fig|287.6643.peg.204).
- H+ [extracellular_0] + D-Serine [extracellular_0] <=> H+ [cytosol_0] + D-Serine [cytosol_0]. D serine transport via proton symport (EC 2.A.3.1.-), encoded by fig|287.6643.peg.244.
- H2O [cytosol_0] + ATP [cytosol_0] + Spermidine [extracellular_0] => ADP [cytosol_0] + Phosphate [cytosol_0] + H+ [cytosol_0] + Spermidine [cytosol_0]. spermidine transport via ABC system (EC 3.6.3.31), encoded by fig|287.6643.peg.349 and unknown gene and fig|287.6643.peg.351 and fig|287.6643.peg.350 and unknown genes.
- L-Serine [extracellular_0] + H+ [extracellular_0] <=> L-Serine [cytosol_0] + H+ [cytosol_0]. SERt2 (EC 2.A.42.-.-), encoded by fig|287.6643.peg.244.
- H2O [cytosol_0] + ATP [cytosol_0] + D-Methionine [extracellular_0] => ADP [cytosol_0] + Phosphate [cytosol_0] + H+ [cytosol_0] + D-Methionine [cytosol_0]. D methionine transport via ABC system (EC 7.4.2.j), encoded by unknown gene and (fig|287.6643.peg.3203 or fig|287.6643.peg.1118 or fig|287.6643.peg.6555) and (fig|287.6643.peg.3201 or fig|287.6643.peg.6554).
- Formate [cytosol_0] + 3 H+ [cytosol_0] + Ubiquinone-8 [cytosol_0] => CO2 [cytosol_0] + 2 H+ [extracellular_0] + Ubiquinol-8 [cytosol_0]. formate dehydrogenase (quinone-8: 2 protons) (EC 1.2.2.1), encoded by unknown gene and fig|287.6643.peg.5726 and fig|287.6643.peg.5727 and fig|287.6643.peg.5728 and unknown genes.
- L-Alanine [extracellular_0] + H+ [extracellular_0] <=> L-Alanine [cytosol_0] + H+ [cytosol_0]. L-alanine transport in via proton symport, encoded by fig|287.6643.peg.3306 or fig|287.6643.peg.3305.
- H2O [cytosol_0] + ATP [cytosol_0] + Putrescine [extracellular_0] => ADP [cytosol_0] + Phosphate [cytosol_0] + H+ [cytosol_0] + Putrescine [cytosol_0]. putrescine transport via ABC system (EC 3.6.3.31), encoded by fig|287.6643.peg.349 and unknown gene and fig|287.6643.peg.351 and unknown genes and fig|287.6643.peg.350 and unknown gene.
- H+ [extracellular_0] + XAN [extracellular_0] <=> H+ [cytosol_0] + XAN [cytosol_0]. Xanthine ion-coupled transport (EC 2.A.40.-.-), encoded by fig|287.6643.peg.183.
- NADH [cytosol_0] + 4.5 H+ [cytosol_0] + Ubiquinone-8 [cytosol_0] <=> NAD [cytosol_0] + 3.5 H+ [extracellular_0] + Ubiquinol-8 [cytosol_0]. NADH dehydrogenase (ubiquinone-8 & 3.5 protons) (EC 1.6.5.3), encoded by fig|287.6643.peg.2701 and fig|287.6643.peg.2710 and fig|287.6643.peg.2711 and fig|287.6643.peg.2705 and fig|287.6643.peg.2704 and fig|287.6643.peg.2700 and fig|287.6643.peg.2703 and (fig|287.6643.peg.2709 or fig|287.6643.peg.2708) and fig|287.6643.peg.2712 and fig|287.6643.peg.2702 and fig|287.6643.peg.2707 and fig|287.6643.peg.2706 and (fig|287.6643.peg.2713 or fig|287.6643.peg.3746) and fig|287.6643.peg.2711.
- H+ [extracellular_0] + Allantoin [extracellular_0] <=> H+ [cytosol_0] + Allantoin [cytosol_0]. allantoin transport in via proton symport, encoded by fig|287.6643.peg.510.
- H+ [extracellular_0] + D-Alanine [extracellular_0] <=> H+ [cytosol_0] + D-Alanine [cytosol_0]. D alanine transport via proton symport (EC 2.A.3.1.-), encoded by fig|287.6643.peg.244 or (fig|287.6643.peg.3305 or fig|287.6643.peg.3306) or (fig|287.6643.peg.244 and unknown gene).
- H+ [extracellular_0] + Cytosine [extracellular_0] <=> H+ [cytosol_0] + Cytosine [cytosol_0]. cytosine transport in via proton symport, encoded by (unknown gene and fig|287.6643.peg.503) or fig|287.6643.peg.510.
- H2O [cytosol_0] + ATP [cytosol_0] + K+ [extracellular_0] => ADP [cytosol_0] + Phosphate [cytosol_0] + H+ [cytosol_0] + K+ [cytosol_0]. K importing ATPase (EC 3.6.3.10, 3.6.3.12, 7.2.2.d), encoded by fig|287.6643.peg.4108 or fig|287.6643.peg.4109 or fig|287.6643.peg.4107.
- H+ [extracellular_0] + Thiamin [extracellular_0] <=> H+ [cytosol_0] + Thiamin [cytosol_0]. Thiamine transporter, encoded by fig|287.6643.peg.510.
- H+ [extracellular_0] + L-Lactate [extracellular_0] <=> H+ [cytosol_0] + L-Lactate [cytosol_0]. L-lactate reversible transport via proton symport, encoded by fig|287.6643.peg.5685.
- H2O [cytosol_0] + ATP [cytosol_0] + Isethionate [extracellular_0] => ADP [cytosol_0] + Phosphate [cytosol_0] + H+ [cytosol_0] + Isethionate [cytosol_0]. Isethionate transport via ABC system, encoded by (fig|287.6643.peg.2754 or fig|287.6643.peg.2751 or fig|287.6643.peg.2755 or fig|287.6643.peg.204) and (fig|287.6643.peg.202 or fig|287.6643.peg.1648) and unknown gene.
- H2O [cytosol_0] + ATP [cytosol_0] + butanesulfonate [extracellular_0] => ADP [cytosol_0] + Phosphate [cytosol_0] + H+ [cytosol_0] + butanesulfonate [cytosol_0]. butanesulfonate transport via ABC system, encoded by (fig|287.6643.peg.2754 or fig|287.6643.peg.2751 or fig|287.6643.peg.204 or fig|287.6643.peg.2755) and unknown gene and (fig|287.6643.peg.202 or fig|287.6643.peg.1648).
- Phosphate [cytosol_0] + H+ [cytosol_0] => Phosphate [extracellular_0] + H+ [extracellular_0]. Inorganic phosphate transporter (EC 2.A.20.-.-), encoded by fig|287.6643.peg.6214 or (fig|287.6643.peg.516 or fig|287.6643.peg.5168).
- L-Tryptophan [extracellular_0] + H+ [extracellular_0] <=> L-Tryptophan [cytosol_0] + H+ [cytosol_0]. L-tryptophan transport in via proton symport (EC 2.A.3.1.-), encoded by fig|287.6643.peg.6480 or (fig|287.6643.peg.4911 or fig|287.6643.peg.2155).
- H2O [cytosol_0] + ATP [cytosol_0] + Sulfate [extracellular_0] => ADP [cytosol_0] + Phosphate [cytosol_0] + Sulfate [cytosol_0] + H+ [cytosol_0]. sulfate transporting ATPase (EC 3.6.3.25), encoded by fig|287.6643.peg.330 and fig|287.6643.peg.329 and fig|287.6643.peg.327 and fig|287.6643.peg.328.
- Sulfate [extracellular_0] + H+ [extracellular_0] <=> Sulfate [cytosol_0] + H+ [cytosol_0]. sulfate transport in via proton symport (EC 2.A.53.-.-), encoded by fig|287.6643.peg.29 or fig|287.6643.peg.2791 or fig|287.6643.peg.2969.
- H2O [cytosol_0] + ATP [cytosol_0] + fe3 [extracellular_0] => ADP [cytosol_0] + Phosphate [cytosol_0] + H+ [cytosol_0] + fe3 [cytosol_0]. ATP phosphohydrolase ferric ion transporting (EC 3.6.3.30, 7.2.2.e), encoded by unknown gene.
- H+ [cytosol_0] + Na+ [extracellular_0] <=> H+ [extracellular_0] + Na+ [cytosol_0]. Proton sodium antiport, encoded by fig|287.6643.peg.1345 or (fig|287.6643.peg.2792 or fig|287.6643.peg.2805) or fig|287.6643.peg.1427 or (fig|287.6643.peg.1427 and unknown gene).
- 2 H+ [cytosol_0] + Nitrate [cytosol_0] + Menaquinol 8 [cytosol_0] <=> H2O [cytosol_0] + 2 H+ [extracellular_0] + Nitrite [cytosol_0] + Menaquinone 8 [cytosol_0]. Nitrate reductase (Menaquinol-8), encoded by fig|287.6643.peg.3952 or (fig|287.6643.peg.1179 and fig|287.6643.peg.1180 and fig|287.6643.peg.1182 and fig|287.6643.peg.1181).
- H+ [extracellular_0] + Myristic acid [extracellular_0] <=> H+ [cytosol_0] + Myristic acid [cytosol_0]. Tetradecanoate transport via proton symport, encoded by fig|287.6643.peg.5478 or fig|287.6643.peg.3971 or fig|287.6643.peg.4467.
- Mn2+ [extracellular_0] + H+ [extracellular_0] => Mn2+ [cytosol_0] + H+ [cytosol_0]. manganese transport in via proton symport (EC 2.A.55.-.-), encoded by fig|287.6643.peg.4971 or fig|287.6643.peg.5214.
- Co2+ [cytosol_0] <=> Co2+ [extracellular_0]. cobalt transport in/out via permease (no H+), encoded by fig|287.6643.peg.3756 or fig|287.6643.peg.6279 or fig|287.6643.peg.3961.
- 2 H+ [cytosol_0] + Nitrate [cytosol_0] + Ubiquinol-8 [cytosol_0] => H2O [cytosol_0] + 2 H+ [extracellular_0] + Nitrite [cytosol_0] + Ubiquinone-8 [cytosol_0]. Nitrate reductase (Ubiquinol-8) (EC 1.7.99.4), encoded by (fig|287.6643.peg.1179 and fig|287.6643.peg.1180 and fig|287.6643.peg.1182 and fig|287.6643.peg.1181) or (unknown gene and fig|287.6643.peg.4584 and unknown gene and fig|287.6643.peg.4583).
- H2O [cytosol_0] + ATP [cytosol_0] + L-Methionine S-oxide [extracellular_0] => ADP [cytosol_0] + Phosphate [cytosol_0] + H+ [cytosol_0] + L-Methionine S-oxide [cytosol_0]. L-methionine S-oxide transport via ABC system, encoded by (fig|287.6643.peg.6554 or fig|287.6643.peg.3201) and (fig|287.6643.peg.3203 or fig|287.6643.peg.1118 or fig|287.6643.peg.6555) and unknown gene.
- H2O [cytosol_0] + ATP [cytosol_0] + Hg2+ [cytosol_0] => ADP [cytosol_0] + Phosphate [cytosol_0] + H+ [cytosol_0] + Hg2+ [extracellular_0]. Mercury (Hg+2) ABC transporter, encoded by fig|287.6643.peg.2387 or fig|287.6643.peg.2366 or fig|287.6643.peg.1397 or fig|287.6643.peg.2358 or fig|287.6643.peg.1131.
- H+ [extracellular_0] + Aminoethanol [extracellular_0] <=> H+ [cytosol_0] + Aminoethanol [cytosol_0]. ethanolamine transport in/out via proton symport (EC 2.A.3.5.-), encoded by fig|287.6643.peg.1014.
- H2O [cytosol_0] + ATP [cytosol_0] + L-Cysteate [extracellular_0] => ADP [cytosol_0] + Phosphate [cytosol_0] + H+ [cytosol_0] + L-Cysteate [cytosol_0]. cysteate transport via ABC system, encoded by (fig|287.6643.peg.204 or fig|287.6643.peg.2755 or fig|287.6643.peg.2751 or fig|287.6643.peg.2754) and unknown gene and (fig|287.6643.peg.1648 or fig|287.6643.peg.202).
- Phosphate [extracellular_0] + 3 Na+ [extracellular_0] <=> Phosphate [cytosol_0] + 3 Na+ [cytosol_0]. phosphate transport inout via three Na symporter (EC 2.A.58.-.-), encoded by fig|287.6643.peg.6523 or fig|287.6643.peg.5739.
- H2O [cytosol_0] + ATP [cytosol_0] + MOPS [extracellular_0] => ADP [cytosol_0] + Phosphate [cytosol_0] + H+ [cytosol_0] + MOPS [cytosol_0]. MOPS transport via ABC system, encoded by (fig|287.6643.peg.2754 or fig|287.6643.peg.2751 or fig|287.6643.peg.204 or fig|287.6643.peg.2755) and unknown gene and (fig|287.6643.peg.1648 or fig|287.6643.peg.202).
- 0.5 O2 [cytosol_0] + 2 H+ [cytosol_0] + Menaquinol 8 [cytosol_0] => H2O [cytosol_0] + 2 H+ [extracellular_0] + Menaquinone 8 [cytosol_0]. cytochrome oxidase bd (menaquinol-8: 2 protons), encoded by fig|287.6643.peg.4436 or fig|287.6643.peg.1120 or fig|287.6643.peg.5312 or fig|287.6643.peg.4434 or fig|287.6643.peg.1121 or fig|287.6643.peg.4161 or fig|287.6643.peg.4433 or fig|287.6643.peg.4435.
- H+ [extracellular_0] + HYXN [extracellular_0] <=> H+ [cytosol_0] + HYXN [cytosol_0]. Hypoxanthine ion-coupled transport, encoded by fig|287.6643.peg.4230 or fig|287.6643.peg.5632.
- H2O [cytosol_0] + ATP [cytosol_0] + Sulfoacetate [extracellular_0] => ADP [cytosol_0] + Phosphate [cytosol_0] + H+ [cytosol_0] + Sulfoacetate [cytosol_0]. sulfoacetate transport via ABC system, encoded by (fig|287.6643.peg.2755 or fig|287.6643.peg.204 or fig|287.6643.peg.2751 or fig|287.6643.peg.2754) and unknown gene and (fig|287.6643.peg.202 or fig|287.6643.peg.1648).
- 0.5 O2 [cytosol_0] + 6 H+ [cytosol_0] + 2 Cytochrome c2+ [cytosol_0] <=> H2O [cytosol_0] + 4 H+ [extracellular_0] + 2 Cytochrome c3+ [cytosol_0]. cytochrome-c oxidase (H+/e- = 2) (EC 1.9.3.1), encoded by fig|287.6643.peg.119 and fig|287.6643.peg.118 and fig|287.6643.peg.121 and unknown gene.
- H2O [cytosol_0] + ATP [cytosol_0] + H2S2O3 [extracellular_0] => ADP [cytosol_0] + Phosphate [cytosol_0] + H+ [cytosol_0] + H2S2O3 [cytosol_0]. thiosulfate transport via ABC system (EC 3.6.3.25, 7.3.2.d), encoded by fig|287.6643.peg.330 or fig|287.6643.peg.327.
- H+ [extracellular_0] + L-Tyrosine [extracellular_0] <=> H+ [cytosol_0] + L-Tyrosine [cytosol_0]. TYRt6 (EC 2.A.3.1.-), encoded by fig|287.6643.peg.2155 or fig|287.6643.peg.4911.
- O2 [extracellular_0] <=> O2 [cytosol_0]. O2 transport via diffusion, encoded by unknown gene.
- H+ [extracellular_0] + Choline [extracellular_0] <=> H+ [cytosol_0] + Choline [cytosol_0]. choline transport via proton symport, encoded by fig|287.6643.peg.1116 or fig|287.6643.peg.6419.
- H2O [cytosol_0] + ATP [cytosol_0] + methanesulfonate [extracellular_0] => ADP [cytosol_0] + Phosphate [cytosol_0] + H+ [cytosol_0] + methanesulfonate [cytosol_0]. methanesulfonate transport via ABC system, encoded by (fig|287.6643.peg.2754 or fig|287.6643.peg.2751 or fig|287.6643.peg.204 or fig|287.6643.peg.2755) and (fig|287.6643.peg.1648 or fig|287.6643.peg.202) and unknown gene.
- H+ [extracellular_0] + Uracil [extracellular_0] <=> H+ [cytosol_0] + Uracil [cytosol_0]. Uracil permease (EC 2.A.40.-.-), encoded by fig|287.6643.peg.510 or fig|287.6643.peg.5546.
- H+ [extracellular_0] + ocdca [extracellular_0] <=> H+ [cytosol_0] + ocdca [cytosol_0]. Octadecanoate transport via proton symport, encoded by fig|287.6643.peg.4467 or fig|287.6643.peg.5478 or fig|287.6643.peg.3971.
- K+ [extracellular_0] <=> K+ [cytosol_0]. Potassium uptake (EC 1.A.1.-.-), encoded by fig|287.6643.peg.4345 or fig|287.6643.peg.6069.
- L-Phenylalanine [extracellular_0] + H+ [extracellular_0] <=> L-Phenylalanine [cytosol_0] + H+ [cytosol_0]. PHEt6 (EC 2.A.3.1.-), encoded by (fig|287.6643.peg.4911 or fig|287.6643.peg.2155) and unknown gene.
- H+ [extracellular_0] + L-Malate [extracellular_0] <=> H+ [cytosol_0] + L-Malate [cytosol_0]. Maltose permease MAL31 (EC 2.A.56.-.-), encoded by fig|287.6643.peg.132.
- CO2 [extracellular_0] <=> CO2 [cytosol_0]. CO2 transporter via diffusion, encoded by unknown gene.
- H+ [cytosol_0] + Ca2+ [extracellular_0] => H+ [extracellular_0] + Ca2+ [cytosol_0]. calcium transport in/out via proton antiporter (EC 2.A.19.-.-), encoded by unknown gene.
- Cl- [extracellular_0] => Cl- [cytosol_0]. chlorideion transport out via diffusion, encoded by unknown gene.
- 4-Hydroxy-benzylalcohol [cytosol_0] => 4-Hydroxy-benzylalcohol [extracellular_0]. transport of 4-hydroxybenzyl alcohol [extraorganism-cytosol](passive), encoded by unknown gene.
- L-Proline [extracellular_0] + Na+ [extracellular_0] <=> L-Proline [cytosol_0] + Na+ [cytosol_0]. NaProline L symporter, encoded by fig|287.6643.peg.4999.
- L-Proline [cytosol_0] <=> L-Proline [extracellular_0]. EX_pro_L_e, encoded by fig|287.6643.peg.6414.
- H+ [extracellular_0] + L-Proline [extracellular_0] <=> H+ [cytosol_0] + L-Proline [cytosol_0]. L-proline transport in via proton symport, encoded by fig|287.6643.peg.6414.
- L-Lysine [extracellular_0] + H+ [extracellular_0] + Cadaverine [cytosol_0] <=> L-Lysine [cytosol_0] + H+ [cytosol_0] + Cadaverine [extracellular_0]. Lysine/Cadaverine antiporter, encoded by fig|287.6643.peg.3816.
- L-Lysine [extracellular_0] + H+ [extracellular_0] <=> L-Lysine [cytosol_0] + H+ [cytosol_0]. L-lysine reversible transport via proton symport, encoded by fig|287.6643.peg.5525.
- L-Lysine [cytosol_0] + H+ [extracellular_0] <=> L-Lysine [extracellular_0] + H+ [cytosol_0]. L lysine transport out via proton antiport reversible, encoded by fig|287.6643.peg.2635 or fig|287.6643.peg.1422 or fig|287.6643.peg.2246 or fig|287.6643.peg.883.
- H2O [cytosol_0] + ATP [cytosol_0] + Cu2+ [extracellular_0] => ADP [cytosol_0] + Phosphate [cytosol_0] + Cu2+ [cytosol_0] + H+ [cytosol_0]. Copper transport via ABC system, encoded by fig|287.6643.peg.2387 or fig|287.6643.peg.2366 or fig|287.6643.peg.1397 or fig|287.6643.peg.2358 or fig|287.6643.peg.4199 or fig|287.6643.peg.1131.
- H2O [cytosol_0] + ATP [cytosol_0] + Cu2+ [cytosol_0] => ADP [cytosol_0] + Phosphate [cytosol_0] + Cu2+ [extracellular_0] + H+ [cytosol_0]. Copper transporting ATPase (EC 3.6.3.-, 3.6.3.4, 3.A.3.-.-), encoded by fig|287.6643.peg.1131 or fig|287.6643.peg.4199 or fig|287.6643.peg.2358 or fig|287.6643.peg.1397 or fig|287.6643.peg.2366 or fig|287.6643.peg.2387.
- H2O [cytosol_0] + ATP [cytosol_0] + Mg [extracellular_0] => ADP [cytosol_0] + Phosphate [cytosol_0] + H+ [cytosol_0] + Mg [cytosol_0]. Mg2 importing ATPase (EC 3.6.3.2, 7.2.2.m), encoded by unknown gene.
- Mg [cytosol_0] <=> Mg [extracellular_0]. magnesium transport in/out via permease (no H+) (EC 1.A.35.-.-), encoded by fig|287.6643.peg.3961 or fig|287.6643.peg.6279 or fig|287.6643.peg.3756.

Genes: fig|287.6643.peg.6170, fig|287.6643.peg.4892, fig|287.6643.peg.132, fig|287.6643.peg.4254, fig|287.6643.peg.1736, fig|287.6643.peg.1120, fig|287.6643.peg.6555, fig|287.6643.peg.1118, fig|287.6643.peg.3203, fig|287.6643.peg.3201, fig|287.6643.peg.6554, fig|287.6643.peg.1131, fig|287.6643.peg.2358, fig|287.6643.peg.1397, fig|287.6643.peg.2366, fig|287.6643.peg.2387, fig|287.6643.peg.244, fig|287.6643.peg.6214, fig|287.6643.peg.516, fig|287.6643.peg.5168, fig|287.6643.peg.1323, fig|287.6643.peg.1532, fig|287.6643.peg.4999, fig|287.6643.peg.499, fig|287.6643.peg.4484, fig|287.6643.peg.3816, fig|287.6643.peg.1534, fig|287.6643.peg.1937, fig|287.6643.peg.4652, fig|287.6643.peg.4653, fig|287.6643.peg.3265, fig|287.6643.peg.4199, fig|287.6643.peg.4176, fig|287.6643.peg.6243, fig|287.6643.peg.217, fig|287.6643.peg.2164, fig|287.6643.peg.3617, fig|287.6643.peg.2115, fig|287.6643.peg.6300, fig|287.6643.peg.6174, fig|287.6643.peg.2754, fig|287.6643.peg.2751, fig|287.6643.peg.2755, fig|287.6643.peg.204, fig|287.6643.peg.202, fig|287.6643.peg.1648, fig|287.6643.peg.238, fig|287.6643.peg.237, fig|287.6643.peg.3667, fig|287.6643.peg.143, fig|287.6643.peg.4436, fig|287.6643.peg.4434, fig|287.6643.peg.4433, fig|287.6643.peg.4435, fig|287.6643.peg.1121, fig|287.6643.peg.4161, fig|287.6643.peg.5312, fig|287.6643.peg.6550, fig|287.6643.peg.4467, fig|287.6643.peg.3971, fig|287.6643.peg.5478, fig|287.6643.peg.2238, fig|287.6643.peg.2236, fig|287.6643.peg.2237, fig|287.6643.peg.349, fig|287.6643.peg.351, fig|287.6643.peg.350, fig|287.6643.peg.5906, fig|287.6643.peg.1322, fig|287.6643.peg.5726, fig|287.6643.peg.5727, fig|287.6643.peg.5728, fig|287.6643.peg.3306, fig|287.6643.peg.3305, fig|287.6643.peg.183, fig|287.6643.peg.2701, fig|287.6643.peg.2710, fig|287.6643.peg.2711, fig|287.6643.peg.2705, fig|287.6643.peg.2704, fig|287.6643.peg.2700, fig|287.6643.peg.2703, fig|287.6643.peg.2709, fig|287.6643.peg.2708, fig|287.6643.peg.2712, fig|287.6643.peg.2702, fig|287.6643.peg.2707, fig|287.6643.peg.2706, fig|287.6643.peg.2713, fig|287.6643.peg.3746, fig|287.6643.peg.510, fig|287.6643.peg.503, fig|287.6643.peg.4108, fig|287.6643.peg.4109, fig|287.6643.peg.4107, fig|287.6643.peg.5685, fig|287.6643.peg.5525, fig|287.6643.peg.6480, fig|287.6643.peg.4911, fig|287.6643.peg.2155, fig|287.6643.peg.330, fig|287.6643.peg.329, fig|287.6643.peg.327, fig|287.6643.peg.328, fig|287.6643.peg.6414, fig|287.6643.peg.1345, fig|287.6643.peg.2792, fig|287.6643.peg.2805, fig|287.6643.peg.1427, fig|287.6643.peg.3952, fig|287.6643.peg.1179, fig|287.6643.peg.1180, fig|287.6643.peg.1182, fig|287.6643.peg.1181, fig|287.6643.peg.4971, fig|287.6643.peg.5214, fig|287.6643.peg.3756, fig|287.6643.peg.6279, fig|287.6643.peg.3961, fig|287.6643.peg.4584, fig|287.6643.peg.4583, fig|287.6643.peg.1014, fig|287.6643.peg.6523, fig|287.6643.peg.5739, fig|287.6643.peg.4230, fig|287.6643.peg.5632, fig|287.6643.peg.29, fig|287.6643.peg.2791, fig|287.6643.peg.2969, fig|287.6643.peg.119, fig|287.6643.peg.118, fig|287.6643.peg.121, fig|287.6643.peg.1116, fig|287.6643.peg.6419, fig|287.6643.peg.5546, fig|287.6643.peg.4345, fig|287.6643.peg.6069, fig|287.6643.peg.2635, fig|287.6643.peg.1422, fig|287.6643.peg.2246, fig|287.6643.peg.883

Subsystem: Transport